Escherichia_18 (cgj-tang/MAMBO_MCMC_run): D-Glutamine and D-glutamate metabolism
Organism: an organism or community that the file does not name
3 reactions and 3 genes.
The model file names no subsystems; reactions are grouped by the subsystem or pathway that their identifiers have in BiGG, VMH, KEGG or MetaCyc, so a group may be only a fragment of its pathway.

reaction | equation | compartment | EC | gene rule | PMID
L-Glutamate racemase | L-Glutamate <=> D-Glutamate | cytosol_0 | 5.1.1.3 | kb|g.1445.peg.3031 | -
UDP-N-acetylmuramoyl-L-alanine:D-glutamate ligase(ADP-forming) | ATP + D-Glutamate + UDP-N-acetylmuramoyl-L-alanine => ADP + Phosphate + H+ + UDP-N-acetylmuramoyl-L-alanyl-D-glutamate | cytosol_0 | 6.3.2.9 | kb|g.1445.peg.4256 | -
UDP-N-acetylmuramate:L-alanine ligase (ADP-forming) | ATP + L-Alanine + UDP-MurNAc => ADP + Phosphate + H+ + UDP-N-acetylmuramoyl-L-alanine | cytosol_0 | 6.3.2.8 | kb|g.1445.peg.822 | -

Genes: kb|g.1445.peg.3031, kb|g.1445.peg.822, kb|g.1445.peg.4256